Cardiolipin Biosynthesis CL(15:0/15:1(11Z)/20:1(11Z)/22:1(9Z)) (PW011607)

Organism: Saccharomyces cerevisiae S288C
Source: YMDB

Proteins:
Probable 1-acyl-sn-glycerol-3-phosphate acyltransferase (SLC1, YDL052C, P33333); Glycerol-3-phosphate O-acyltransferase 1 (GPT1, YBL011W, P32784); Glycerol-3-phosphate O-acyltransferase 2 (GPT2, YKR067W, P36148); Lysophospholipid acyltransferase (ALE1, YOR175C, Q08548); CDP-diacylglycerol--glycerol-3-phosphate 3-phosphatidyltransferase (PGS1, YCL004W, P25578); Phosphatidate cytidylyltransferase (CDS1, YBR029C, P38221); Cardiolipin synthase (CRD1, YDL142C, Q07560); Lipase 5 (TGL5, YOR081C, Q12043); Lipase 4 (TGL4, YKR089C, P36165); Phosphatidylglycerophosphatase GEP4, mitochondrial (GEP4, YHR100C, P38812); Taz1p (N1NWI7); Cld1p (N1P9W4); Mitochondrial distribution and morphology protein 35 (MDM35, YKL053C-A, O60200); Mitochondrial distribution and morphology protein 10 (MDM10, YAL010C, P18409); Maintenance of mitochondrial morphology protein 1 (MMM1, YLL006W, P41800); Mitochondrial distribution and morphology protein 34 (MDM34, YGL219C, P53083); Phosphatidate cytidylyltransferase, mitochondrial (TAM41, YGR046W, P53230); Protein UPS1, mitochondrial (UPS1, YLR193C, Q05776); Lysophosphatidic acid:oleoyl-CoA acyltransferase 1 (LOA1, YPR139C, Q06508); Mitochondrial distribution and morphology protein 12 (MDM12, YOL009C, Q92328)

Metabolites:
Coenzyme A; Glycerol 3-phosphate; Pyrophosphate; LPA(16:0/0:0); Cytidine triphosphate; Palmityl-CoA; Dihydroxyacetone phosphate; Cytidine monophosphate; NADPH; NADP; hexadec-2-enoyl-CoA; palmitoyl-CoA; hydron; water; phosphate; PA(16:0/16:1(9Z)); CL(15:0/15:1(11Z)/20:1(11Z)/22:1(9Z)); 1-MLCL(0:0/16:0/16:0/16:0); 2-MLCL(16:0/16:0/16:0/0:0); CDP-DG(15:0/15:1(11Z)); CDP-DG(20:1(11Z)/22:1(9Z)); PA(15:0/15:1(11Z)); PGP(15:0/15:1(11Z)); PG(15:0/15:1(11Z)); Glycerone phosphate

Reactions of these enzymes among the pathway's metabolites:
1. PA(15:0/15:1(11Z)) + Hydrogen Ion + Cytidine triphosphate => Pyrophosphate + CDP-DG(15:0/15:1(11Z)); enzyme: Phosphatidate cytidylyltransferase (CDS1), Phosphatidate cytidylyltransferase, mitochondrial (TAM41)
2. CDP-DG(15:0/15:1(11Z)) + Glycerol 3-phosphate => PGP(15:0/15:1(11Z)) + Hydrogen Ion + Cytidine monophosphate; enzyme: CDP-diacylglycerol--glycerol-3-phosphate 3-phosphatidyltransferase (PGS1)
3. PGP(15:0/15:1(11Z)) + Water => Phosphate + PG(15:0/15:1(11Z)); enzyme: Phosphatidylglycerophosphatase GEP4, mitochondrial (GEP4)
4. PG(15:0/15:1(11Z)) + CDP-DG(20:1(11Z)/22:1(9Z)) => Cytidine monophosphate + Hydrogen Ion + CL(15:0/15:1(11Z)/20:1(11Z)/22:1(9Z)); enzyme: Cardiolipin synthase (CRD1)
5. CL(15:0/15:1(11Z)/20:1(11Z)/22:1(9Z)) => 1-MLCL(0:0/16:0/16:0/16:0); enzyme: Cld1p (N1P9W4)
6. 2-MLCL(16:0/16:0/16:0/0:0) => CL(15:0/15:1(11Z)/20:1(11Z)/22:1(9Z)); enzyme: Taz1p (N1NWI7)